One subsystem of Path2Models BMID000000142444, a genome-scale metabolic model of Alcanivorax dieselolei (strain DSM 16502 / CGMCC 1.3690 / B-5): 1 reaction and 1 gene.
The model assigns no subsystems; reactions are grouped by the KEGG pathway of their KEGG reaction, so a group may be only a fragment of its pathway. Arrows are two-way because the pipeline did not curate directions.

- indole + D-glyceraldehyde 3-phosphate <-> (1S,2R)-1-C-(indol-3-yl)glycerol 3-phosphate(2-) in the intracellular. (1S,2R)-1-C-(indol-3-yl)glycerol 3-phosphate D-glyceraldehyde-3-phosphate-lyase (EC 4.1.2.8, 4.2.1.20), encoded by B5T_02632.

Subsystem: Benzoxazinoid biosynthesis